Fatty acid metabolism - Helicobacter acinonychis
KEGG pathway hac01212
Organism: Helicobacter acinonychis (Prokaryotes > Bacteria > Campylobacterota > Helicobacter)
The steps and any description are KEGG's general ones. This genome's genes are matched to them by orthology.
Class: Pathway map

[Fatty acid biosynthesis, elongation (module M00083, complete in this genome)]
(1) Acetyl-[acyl-carrier protein] + Malonyl-[acyl-carrier protein] => Acetoacetyl-[acp]. Acetyl-[acyl-carrier protein] + Malonyl-[acyl-carrier protein] <=> Acetoacetyl-[acp] + CO2 + Acyl-carrier protein (R04355, EC 2.3.1.179). Catalysed by 3-oxoacyl-[acyl-carrier-protein] synthase II: fabF (Hac_0779).
(2) Acetoacetyl-[acp] => (3R)-3-Hydroxybutanoyl-[acyl-carrier protein]. (3R)-3-Hydroxybutanoyl-[acyl-carrier protein] + NADP+ <=> Acetoacetyl-[acp] + NADPH + H+ (R04533, EC 1.1.1.100). Catalysed by 3-oxoacyl-[acyl-carrier protein] reductase: fabG (Hac_0781).
(3) (3R)-3-Hydroxybutanoyl-[acyl-carrier protein] => But-2-enoyl-[acyl-carrier protein]. (3R)-3-Hydroxybutanoyl-[acyl-carrier protein] <=> But-2-enoyl-[acyl-carrier protein] + H2O (R04428, EC 4.2.1.59). Catalysed by 3-hydroxyacyl-[acyl-carrier-protein] dehydratase: fabZ (Hac_0062).
(4) But-2-enoyl-[acyl-carrier protein] => Butyryl-[acp]. Butyryl-[acp] + NAD+ <=> But-2-enoyl-[acyl-carrier protein] + NADH + H+ (R04429, EC 1.3.1.9). Catalysed by enoyl-[acyl-carrier protein] reductase I: fabI (Hac_0380). Alternatively: Butyryl-[acp] + NADP+ <=> But-2-enoyl-[acyl-carrier protein] + NADPH + H+ (R04430, EC 1.3.1.10). Catalysed by enoyl-[acyl-carrier protein] reductase I: fabI.
(5) Butyryl-[acp] + Malonyl-[acyl-carrier protein] => 3-Oxohexanoyl-[acp]. Butyryl-[acp] + Malonyl-[acyl-carrier protein] <=> 3-Oxohexanoyl-[acp] + CO2 + Acyl-carrier protein (R04952, EC 2.3.1.179). Catalysed by 3-oxoacyl-[acyl-carrier-protein] synthase II: fabF.
(6) 3-Oxohexanoyl-[acp] => (3R)-3-Hydroxyhexanoyl-[acyl-carrier protein]. (3R)-3-Hydroxyhexanoyl-[acyl-carrier protein] + NADP+ <=> 3-Oxohexanoyl-[acp] + NADPH + H+ (R04953, EC 1.1.1.100). Catalysed by 3-oxoacyl-[acyl-carrier protein] reductase: fabG.
(7) (3R)-3-Hydroxyhexanoyl-[acyl-carrier protein] => trans-Hex-2-enoyl-[acp]. (3R)-3-Hydroxyhexanoyl-[acyl-carrier protein] <=> trans-Hex-2-enoyl-[acp] + H2O (R04954, EC 4.2.1.59). Catalysed by 3-hydroxyacyl-[acyl-carrier-protein] dehydratase: fabZ.
(8) trans-Hex-2-enoyl-[acp] => Hexanoyl-[acp]. Hexanoyl-[acp] + NAD+ <=> trans-Hex-2-enoyl-[acp] + NADH + H+ (R04955, EC 1.3.1.9). Catalysed by enoyl-[acyl-carrier protein] reductase I: fabI. Alternatively: Hexanoyl-[acp] + NADP+ <=> trans-Hex-2-enoyl-[acp] + NADPH + H+ (R04956, EC 1.3.1.10). Catalysed by enoyl-[acyl-carrier protein] reductase I: fabI.
(9) Hexanoyl-[acp] + Malonyl-[acyl-carrier protein] => 3-Oxooctanoyl-[acp]. Hexanoyl-[acp] + Malonyl-[acyl-carrier protein] <=> 3-Oxooctanoyl-[acp] + CO2 + Acyl-carrier protein (R04957, EC 2.3.1.179). Catalysed by 3-oxoacyl-[acyl-carrier-protein] synthase II: fabF.
(10) 3-Oxooctanoyl-[acp] => (3R)-3-Hydroxyoctanoyl-[acyl-carrier protein]. (3R)-3-Hydroxyoctanoyl-[acyl-carrier protein] + NADP+ <=> 3-Oxooctanoyl-[acp] + NADPH + H+ (R04536, EC 1.1.1.100). Catalysed by 3-oxoacyl-[acyl-carrier protein] reductase: fabG.
(11) (3R)-3-Hydroxyoctanoyl-[acyl-carrier protein] => trans-Oct-2-enoyl-[acp]. (3R)-3-Hydroxyoctanoyl-[acyl-carrier protein] <=> trans-Oct-2-enoyl-[acp] + H2O (R04537, EC 4.2.1.59). Catalysed by 3-hydroxyacyl-[acyl-carrier-protein] dehydratase: fabZ.
(12) trans-Oct-2-enoyl-[acp] => Octanoyl-[acp]. Octanoyl-[acp] + NAD+ <=> trans-Oct-2-enoyl-[acp] + NADH + H+ (R04958, EC 1.3.1.9). Catalysed by enoyl-[acyl-carrier protein] reductase I: fabI. Alternatively: Octanoyl-[acp] + NADP+ <=> trans-Oct-2-enoyl-[acp] + NADPH + H+ (R04959, EC 1.3.1.10). Catalysed by enoyl-[acyl-carrier protein] reductase I: fabI.
(13) Octanoyl-[acp] + Malonyl-[acyl-carrier protein] => 3-Oxodecanoyl-[acp]. Octanoyl-[acp] + Malonyl-[acyl-carrier protein] <=> 3-Oxodecanoyl-[acp] + CO2 + Acyl-carrier protein (R04960, EC 2.3.1.179). Catalysed by 3-oxoacyl-[acyl-carrier-protein] synthase II: fabF.
(14) 3-Oxodecanoyl-[acp] => (3R)-3-Hydroxydecanoyl-[acyl-carrier protein]. (3R)-3-Hydroxydecanoyl-[acyl-carrier protein] + NADP+ <=> 3-Oxodecanoyl-[acp] + NADPH (R04534, EC 1.1.1.100). Catalysed by 3-oxoacyl-[acyl-carrier protein] reductase: fabG.
(15) (3R)-3-Hydroxydecanoyl-[acyl-carrier protein] => trans-Dec-2-enoyl-[acp]. (3R)-3-Hydroxydecanoyl-[acyl-carrier protein] <=> trans-Dec-2-enoyl-[acp] + H2O (R04535, EC 4.2.1.59). Catalysed by 3-hydroxyacyl-[acyl-carrier-protein] dehydratase: fabZ.
(16) trans-Dec-2-enoyl-[acp] => Decanoyl-[acp]. Decanoyl-[acp] + NAD+ <=> trans-Dec-2-enoyl-[acp] + NADH + H+ (R04961, EC 1.3.1.9). Catalysed by enoyl-[acyl-carrier protein] reductase I: fabI. Alternatively: Decanoyl-[acp] + NADP+ <=> trans-Dec-2-enoyl-[acp] + NADPH + H+ (R04962, EC 1.3.1.10). Catalysed by enoyl-[acyl-carrier protein] reductase I: fabI.
(17) Decanoyl-[acp] + Malonyl-[acyl-carrier protein] => 3-Oxododecanoyl-[acp]. Decanoyl-[acp] + Malonyl-[acyl-carrier protein] <=> 3-Oxododecanoyl-[acp] + CO2 + Acyl-carrier protein (R04963, EC 2.3.1.179). Catalysed by 3-oxoacyl-[acyl-carrier-protein] synthase II: fabF.
(18) 3-Oxododecanoyl-[acp] => (3R)-3-Hydroxydodecanoyl-[acyl-carrier protein]. (3R)-3-Hydroxydodecanoyl-[acyl-carrier protein] + NADP+ <=> 3-Oxododecanoyl-[acp] + NADPH + H+ (R04964, EC 1.1.1.100). Catalysed by 3-oxoacyl-[acyl-carrier protein] reductase: fabG.
(19) (3R)-3-Hydroxydodecanoyl-[acyl-carrier protein] => trans-Dodec-2-enoyl-[acp]. (3R)-3-Hydroxydodecanoyl-[acyl-carrier protein] <=> trans-Dodec-2-enoyl-[acp] + H2O (R04965, EC 4.2.1.59). Catalysed by 3-hydroxyacyl-[acyl-carrier-protein] dehydratase: fabZ.
(20) trans-Dodec-2-enoyl-[acp] => Dodecanoyl-[acyl-carrier protein]. Dodecanoyl-[acyl-carrier protein] + NAD+ <=> trans-Dodec-2-enoyl-[acp] + NADH + H+ (R04724, EC 1.3.1.9). Catalysed by enoyl-[acyl-carrier protein] reductase I: fabI. Alternatively: Dodecanoyl-[acyl-carrier protein] + NADP+ <=> trans-Dodec-2-enoyl-[acp] + NADPH + H+ (R04725, EC 1.3.1.10). Catalysed by enoyl-[acyl-carrier protein] reductase I: fabI.
(21) Dodecanoyl-[acyl-carrier protein] + Malonyl-[acyl-carrier protein] => 3-Oxotetradecanoyl-[acp]. Dodecanoyl-[acyl-carrier protein] + Malonyl-[acyl-carrier protein] <=> 3-Oxotetradecanoyl-[acp] + CO2 + Acyl-carrier protein (R04726, EC 2.3.1.179). Catalysed by 3-oxoacyl-[acyl-carrier-protein] synthase II: fabF.
(22) 3-Oxotetradecanoyl-[acp] => (3R)-3-Hydroxytetradecanoyl-[acyl-carrier protein]. (3R)-3-Hydroxytetradecanoyl-[acyl-carrier protein] + NADP+ <=> 3-Oxotetradecanoyl-[acp] + NADPH + H+ (R04566, EC 1.1.1.100). Catalysed by 3-oxoacyl-[acyl-carrier protein] reductase: fabG.
(23) (3R)-3-Hydroxytetradecanoyl-[acyl-carrier protein] => trans-Tetradec-2-enoyl-[acp]. (3R)-3-Hydroxytetradecanoyl-[acyl-carrier protein] <=> trans-Tetradec-2-enoyl-[acp] + H2O (R04568, EC 4.2.1.59). Catalysed by 3-hydroxyacyl-[acyl-carrier-protein] dehydratase: fabZ.
(24) trans-Tetradec-2-enoyl-[acp] => Tetradecanoyl-[acp]. Tetradecanoyl-[acp] + NAD+ <=> trans-Tetradec-2-enoyl-[acp] + NADH + H+ (R04966, EC 1.3.1.9). Catalysed by enoyl-[acyl-carrier protein] reductase I: fabI. Alternatively: Tetradecanoyl-[acp] + NADP+ <=> trans-Tetradec-2-enoyl-[acp] + NADPH + H+ (R04967, EC 1.3.1.10). Catalysed by enoyl-[acyl-carrier protein] reductase I: fabI.
(25) Tetradecanoyl-[acp] + Malonyl-[acyl-carrier protein] => 3-Oxohexadecanoyl-[acp]. Tetradecanoyl-[acp] + Malonyl-[acyl-carrier protein] <=> 3-Oxohexadecanoyl-[acp] + CO2 + Acyl-carrier protein (R04968, EC 2.3.1.179). Catalysed by 3-oxoacyl-[acyl-carrier-protein] synthase II: fabF.
(26) 3-Oxohexadecanoyl-[acp] => (3R)-3-Hydroxypalmitoyl-[acyl-carrier protein]. (3R)-3-Hydroxypalmitoyl-[acyl-carrier protein] + NADP+ <=> 3-Oxohexadecanoyl-[acp] + NADPH + H+ (R04543, EC 1.1.1.100). Catalysed by 3-oxoacyl-[acyl-carrier protein] reductase: fabG.
(27) (3R)-3-Hydroxypalmitoyl-[acyl-carrier protein] => trans-Hexadec-2-enoyl-[acp]. (3R)-3-Hydroxypalmitoyl-[acyl-carrier protein] <=> trans-Hexadec-2-enoyl-[acp] + H2O (R04544, EC 4.2.1.59). Catalysed by 3-hydroxyacyl-[acyl-carrier-protein] dehydratase: fabZ.
(28) trans-Hexadec-2-enoyl-[acp] => Hexadecanoyl-[acp]. Hexadecanoyl-[acp] + NAD+ <=> trans-Hexadec-2-enoyl-[acp] + NADH + H+ (R04969, EC 1.3.1.9). Catalysed by enoyl-[acyl-carrier protein] reductase I: fabI. Alternatively: Hexadecanoyl-[acp] + NADP+ <=> trans-Hexadec-2-enoyl-[acp] + NADPH + H+ (R04970, EC 1.3.1.10). Catalysed by enoyl-[acyl-carrier protein] reductase I: fabI.

[Fatty acid biosynthesis, initiation (module M00082, complete in this genome)]
(1) Acetyl-CoA => Malonyl-CoA. ATP + Acetyl-CoA + HCO3- <=> ADP + Orthophosphate + Malonyl-CoA (R00742, EC 6.4.1.2). Catalysed by acetyl-CoA carboxylase, biotin carboxylase subunit: accC (Hac_0497); acetyl-CoA carboxylase carboxyl transferase subunit alpha: accA (Hac_0778); acetyl-CoA carboxylase carboxyl transferase subunit beta: accD (Hac_1026); acetyl-CoA carboxylase biotin carboxyl carrier protein: accB (Hac_0496).
(2) Malonyl-CoA => Malonyl-[acyl-carrier protein]. Malonyl-CoA + Acyl-carrier protein <=> CoA + Malonyl-[acyl-carrier protein] (R01626, EC 2.3.1.39). Catalysed by [acyl-carrier-protein] S-malonyltransferase: fabD (Hac_1515).
(3) From the substrate of step 1: Acetyl-CoA => Acetyl-[acyl-carrier protein]. Reaction R01624. No gene is listed for this step.
(4) Acetyl-[acyl-carrier protein] + Malonyl-[acyl-carrier protein] => Acetoacetyl-[acp]. Reaction R04355 (fabF), as in step 1 of module M00083.
  Alternative to steps 3-4: Acetyl-CoA + Malonyl-[acyl-carrier protein] => Acetoacetyl-[acp]. Acetyl-CoA + Malonyl-[acyl-carrier protein] <=> Acetoacetyl-[acp] + CoA + CO2 (R10707, EC 2.3.1.180). Catalysed by 3-oxoacyl-[acyl-carrier-protein] synthase III: fabH (Hac_0387).

[Further reactions]
  3-Oxohexanoyl-CoA <=> Butanoyl-CoA + Acetyl-CoA. Acetyl-CoA + Butanoyl-CoA <=> CoA + 3-Oxohexanoyl-CoA (R01177, EC 2.3.1.9). Catalysed by acetyl-CoA C-acetyltransferase: atoB (Hac_0958).
  Acetoacetyl-CoA <=> Acetyl-CoA. 2 Acetyl-CoA <=> CoA + Acetoacetyl-CoA (R00238, EC 2.3.1.9). Catalysed by acetyl-CoA C-acetyltransferase: atoB.
  Hexadecanoyl-[acp] => 3-Oxostearoyl-[acp]. Hexadecanoyl-[acp] + Malonyl-[acyl-carrier protein] <=> 3-Oxostearoyl-[acp] + Acyl-carrier protein + CO2 (R07762, EC 2.3.1.179). Catalysed by 3-oxoacyl-[acyl-carrier-protein] synthase II: fabF.
  3-Oxostearoyl-[acp] => (3R)-3-Hydroxyoctadecanoyl-[acyl-carrier protein]. 3-Oxostearoyl-[acp] + NADPH + H+ <=> (3R)-3-Hydroxyoctadecanoyl-[acyl-carrier protein] + NADP+ (R07763, EC 1.1.1.100). Catalysed by 3-oxoacyl-[acyl-carrier protein] reductase: fabG.
  (3R)-3-Hydroxyoctadecanoyl-[acyl-carrier protein] => (2E)-Octadecenoyl-[acp]. (3R)-3-Hydroxyoctadecanoyl-[acyl-carrier protein] <=> (2E)-Octadecenoyl-[acp] + H2O (R07764, EC 2.3.1.-, 4.2.1.-). Catalysed by 3-hydroxyacyl-[acyl-carrier-protein] dehydratase: fabZ.
  (2E)-Octadecenoyl-[acp] => Octadecanoyl-[acyl-carrier protein]. (2E)-Octadecenoyl-[acp] + NADH + H+ <=> Octadecanoyl-[acyl-carrier protein] + NAD+ (R07765, EC 1.3.1.9). Catalysed by enoyl-[acyl-carrier protein] reductase I: fabI.

[Modules complete in this genome]
  Fatty acid biosynthesis, initiation (M00082)
  Fatty acid biosynthesis, elongation (M00083)
